Reactions with no subsystem in Saccharomyces cerevisiae S288C (part 65 of 120)
Subsystem of modelSCE_hLF (edkerk/pcSecYeastSpecies), a genome-scale metabolic model of Saccharomyces cerevisiae S288C. It holds 21266 reactions and 874 genes.

14468. r_YDL022W_subunit_degradation
   508 H2O + 508 ATP + YDL022W_subunit => 508 H+ + 508 phosphate + 33 L-glutamate + 7 L-methionine + 32 L-alanine + 13 L-glutamine + 508 ADP + 17 L-aspartate + 34 L-glycine + 13 L-arginine + 19 L-asparagine + 24 L-serine + 10 L-cysteine + 12 L-histidine + 27 L-isoleucine + 14 L-proline + 17 L-threonine + 6 L-tryptophan + 10 L-tyrosine + 32 L-leucine + 22 L-lysine + 15 L-phenylalanine + 35 L-valine  (cytoplasm)

14469. YDL024C signal peptide recognition
   YDL024C_peptide => YDL024C_translocate_1  (cytoplasm)

14470. YDL024C signal peptide recognition
   YDL024C_translocate_1 => YDL024C_translocate_2  (cytoplasm)

14471. Biding of YDL024C-SRPC-SRC to the translocator SEC61C SRCPC and SRC dissociation
   2 H2O + 2 GTP + YDL024C_translocate_2 => H+ + 2 phosphate + 2 GDP + YDL024C_translocate_3  (cytoplasm)

14472. Biding of YDL024C-SRPC-SRC to the translocator SEC61C alternative SRCPC and SRC dissociation
   2 H2O + 2 GTP + YDL024C_translocate_2 => H+ + 2 phosphate + 2 GDP + YDL024C_translocate_3  (cytoplasm)

14473. YDL040C folding into c
   YDL040C_peptide => YDL040C_folding  (cytoplasm)

14474. YDL040C Misfolding
   YDL040C_folding => YDL040C_misfolding  (cytoplasm)

14475. YDL040C Misfolding
   YDL040C_misfolding => YDL040C_subunit  (cytoplasm)

14476. r_YDL040C_subunit_degradation
   1110 H2O + 1110 ATP + YDL040C_subunit => 1110 H+ + 1110 phosphate + 60 L-glutamate + 17 L-methionine + 61 L-alanine + 36 L-glutamine + 1110 ADP + 59 L-aspartate + 34 L-glycine + 37 L-arginine + 47 L-asparagine + 58 L-serine + 8 L-cysteine + 12 L-histidine + 44 L-isoleucine + 29 L-proline + 29 L-threonine + 8 L-tryptophan + 47 L-tyrosine + 99 L-leucine + 96 L-lysine + 41 L-phenylalanine + 33 L-valine  (cytoplasm)

14477. YDL045C folding into c
   YDL045C_peptide => YDL045C_folding  (cytoplasm)

14478. YDL045C Misfolding
   YDL045C_folding => YDL045C_misfolding  (cytoplasm)

14479. YDL045C Misfolding
   YDL045C_misfolding => YDL045C_subunit  (cytoplasm)

14480. r_YDL045C_subunit_degradation
   397 H2O + 397 ATP + YDL045C_subunit => 397 H+ + 397 phosphate + 23 L-glutamate + 6 L-methionine + 15 L-alanine + 14 L-glutamine + 397 ADP + 16 L-aspartate + 15 L-glycine + 15 L-arginine + 17 L-asparagine + 27 L-serine + 5 L-cysteine + 7 L-histidine + 24 L-isoleucine + 15 L-proline + 14 L-threonine + 7 L-tryptophan + 15 L-tyrosine + 30 L-leucine + 13 L-lysine + 20 L-phenylalanine + 9 L-valine  (cytoplasm)

14481. YDL052C signal peptide recognition
   YDL052C_peptide => YDL052C_translocate_1  (cytoplasm)

14482. YDL052C signal peptide recognition
   YDL052C_translocate_1 => YDL052C_translocate_2  (cytoplasm)

14483. Biding of YDL052C-SRPC-SRC to the translocator SEC61C SRCPC and SRC dissociation
   2 H2O + 2 GTP + YDL052C_translocate_2 => H+ + 2 phosphate + 2 GDP + YDL052C_translocate_3  (cytoplasm)

14484. Biding of YDL052C-SRPC-SRC to the translocator SEC61C alternative SRCPC and SRC dissociation
   2 H2O + 2 GTP + YDL052C_translocate_2 => H+ + 2 phosphate + 2 GDP + YDL052C_translocate_3  (cytoplasm)

14485. YDL055C folding into c
   YDL055C_peptide => YDL055C_folding  (cytoplasm)

14486. YDL055C Misfolding
   YDL055C_folding => YDL055C_misfolding  (cytoplasm)

14487. YDL055C Misfolding
   YDL055C_misfolding => YDL055C_subunit  (cytoplasm)

14488. r_YDL055C_subunit_degradation
   469 H2O + 469 ATP + YDL055C_subunit => 469 H+ + 469 phosphate + 25 L-glutamate + 7 L-methionine + 18 L-alanine + 5 L-glutamine + 469 ADP + 19 L-aspartate + 30 L-glycine + 10 L-arginine + 19 L-asparagine + 17 L-serine + 3 L-cysteine + 6 L-histidine + 30 L-isoleucine + 22 L-proline + 23 L-threonine + 3 L-tryptophan + 10 L-tyrosine + 34 L-leucine + 30 L-lysine + 12 L-phenylalanine + 39 L-valine  (cytoplasm)

14489. YDL090C folding into c
   YDL090C_peptide => YDL090C_folding  (cytoplasm)

14490. YDL090C Misfolding
   YDL090C_folding => YDL090C_misfolding  (cytoplasm)

14491. YDL090C Misfolding
   YDL090C_misfolding => YDL090C_subunit  (cytoplasm)

14492. r_YDL090C_subunit_degradation
   560 H2O + 560 ATP + YDL090C_subunit => 560 H+ + 560 phosphate + 26 L-glutamate + 9 L-methionine + 29 L-alanine + 14 L-glutamine + 560 ADP + 26 L-aspartate + 32 L-glycine + 21 L-arginine + 19 L-asparagine + 34 L-serine + 15 L-cysteine + 10 L-histidine + 27 L-isoleucine + 19 L-proline + 20 L-threonine + 7 L-tryptophan + 19 L-tyrosine + 45 L-leucine + 25 L-lysine + 14 L-phenylalanine + 21 L-valine  (cytoplasm)

14493. YDL093W_Post_translation_PSTA_sec_RAC_complex
   YDL093W_peptide => YDL093W_translocate_1  (cytoplasm)

14494. YDL093W_Post_translation_PSTA_sec_Ssa1_Ydj1_Snl1_complex
   H2O + ATP + YDL093W_translocate_1 => H+ + phosphate + ADP + YDL093W_translocate_2  (cytoplasm)

14495. YDL093W_Post_translation_PSTA_sec_SEC61SEC63C_complex
   YDL093W_translocate_2 => YDL093W_translocate_3  (cytoplasm)

14496. YDL095W_Post_translation_PSTA_sec_RAC_complex
   YDL095W_peptide => YDL095W_translocate_1  (cytoplasm)

14497. YDL095W_Post_translation_PSTA_sec_Ssa1_Ydj1_Snl1_complex
   H2O + ATP + YDL095W_translocate_1 => H+ + phosphate + ADP + YDL095W_translocate_2  (cytoplasm)

14498. YDL095W_Post_translation_PSTA_sec_SEC61SEC63C_complex
   YDL095W_translocate_2 => YDL095W_translocate_3  (cytoplasm)

14499. YDL100C folding into c
   YDL100C_peptide => YDL100C_folding  (cytoplasm)

14500. YDL100C Misfolding
   YDL100C_folding => YDL100C_misfolding  (cytoplasm)

14501. YDL100C Misfolding
   YDL100C_misfolding => YDL100C_subunit  (cytoplasm)

14502. r_YDL100C_subunit_degradation
   460 H2O + 460 ATP + YDL100C_subunit => 460 H+ + 460 phosphate + 25 L-glutamate + 14 L-methionine + 18 L-alanine + 17 L-glutamine + 460 ADP + 25 L-aspartate + 27 L-glycine + 9 L-arginine + 23 L-asparagine + 23 L-serine + 7 L-cysteine + 7 L-histidine + 22 L-isoleucine + 11 L-proline + 23 L-threonine + 2 L-tryptophan + 6 L-tyrosine + 39 L-leucine + 24 L-lysine + 17 L-phenylalanine + 16 L-valine  (cytoplasm)

14503. sec_Get3_complex_formation
   2 YDL100C_folding => sec_Get3_complex  (cytoplasm)

14504. YDL103C folding into c
   YDL103C_peptide => YDL103C_folding  (cytoplasm)

14505. YDL103C Misfolding
   YDL103C_folding => YDL103C_misfolding  (cytoplasm)

14506. YDL103C Misfolding
   YDL103C_misfolding => YDL103C_subunit  (cytoplasm)

14507. r_YDL103C_subunit_degradation
   620 H2O + 620 ATP + YDL103C_subunit => 620 H+ + 620 phosphate + 36 L-glutamate + 8 L-methionine + 28 L-alanine + 18 L-glutamine + 620 ADP + 28 L-aspartate + 36 L-glycine + 16 L-arginine + 25 L-asparagine + 35 L-serine + 7 L-cysteine + 8 L-histidine + 28 L-isoleucine + 21 L-proline + 19 L-threonine + 5 L-tryptophan + 17 L-tyrosine + 49 L-leucine + 48 L-lysine + 21 L-phenylalanine + 25 L-valine  (cytoplasm)

14508. YDL141W folding into c
   YDL141W_peptide => YDL141W_folding  (cytoplasm)

14509. YDL141W Misfolding
   YDL141W_folding => YDL141W_misfolding  (cytoplasm)

14510. YDL141W Misfolding
   YDL141W_misfolding => YDL141W_subunit  (cytoplasm)

14511. r_YDL141W_subunit_degradation
   897 H2O + 897 ATP + YDL141W_subunit => 897 H+ + 897 phosphate + 34 L-glutamate + 15 L-methionine + 42 L-alanine + 26 L-glutamine + 897 ADP + 28 L-aspartate + 51 L-glycine + 22 L-arginine + 49 L-asparagine + 51 L-serine + 9 L-cysteine + 15 L-histidine + 32 L-isoleucine + 40 L-proline + 46 L-threonine + 5 L-tryptophan + 32 L-tyrosine + 71 L-leucine + 36 L-lysine + 34 L-phenylalanine + 53 L-valine  (cytoplasm)

14512. YDL166C folding into c
   YDL166C_peptide => YDL166C_folding  (cytoplasm)

14513. YDL166C Misfolding
   YDL166C_folding => YDL166C_misfolding  (cytoplasm)

14514. YDL166C Misfolding
   YDL166C_misfolding => YDL166C_subunit  (cytoplasm)

14515. r_YDL166C_subunit_degradation
   256 H2O + 256 ATP + YDL166C_subunit => 256 H+ + 256 phosphate + 20 L-glutamate + 6 L-methionine + 6 L-alanine + 5 L-glutamine + 256 ADP + 23 L-aspartate + 11 L-glycine + 10 L-arginine + 11 L-asparagine + 14 L-serine + 4 L-cysteine + 6 L-histidine + 10 L-isoleucine + 7 L-proline + 5 L-threonine + 3 L-tryptophan + 9 L-tyrosine + 15 L-leucine + 12 L-lysine + 4 L-phenylalanine + 17 L-valine  (cytoplasm)

14516. YDL168W folding into c
   YDL168W_peptide => YDL168W_folding  (cytoplasm)

14517. YDL168W Misfolding
   YDL168W_folding => YDL168W_misfolding  (cytoplasm)

14518. YDL168W Misfolding
   YDL168W_misfolding => YDL168W_subunit  (cytoplasm)

14519. r_YDL168W_subunit_degradation
   501 H2O + 501 ATP + YDL168W_subunit => 501 H+ + 501 phosphate + 22 L-glutamate + 7 L-methionine + 38 L-alanine + 10 L-glutamine + 501 ADP + 25 L-aspartate + 43 L-glycine + 11 L-arginine + 9 L-asparagine + 17 L-serine + 15 L-cysteine + 9 L-histidine + 27 L-isoleucine + 12 L-proline + 29 L-threonine + 2 L-tryptophan + 8 L-tyrosine + 22 L-leucine + 33 L-lysine + 16 L-phenylalanine + 32 L-valine  (cytoplasm)

14520. YDL182W folding into c
   YDL182W_peptide => YDL182W_folding  (cytoplasm)

14521. YDL182W Misfolding
   YDL182W_folding => YDL182W_misfolding  (cytoplasm)

14522. YDL182W Misfolding
   YDL182W_misfolding => YDL182W_subunit  (cytoplasm)

14523. r_YDL182W_subunit_degradation
   556 H2O + 556 ATP + YDL182W_subunit => 556 H+ + 556 phosphate + 22 L-glutamate + 7 L-methionine + 42 L-alanine + 8 L-glutamine + 556 ADP + 34 L-aspartate + 25 L-glycine + 19 L-arginine + 25 L-asparagine + 24 L-serine + 8 L-cysteine + 11 L-histidine + 37 L-isoleucine + 15 L-proline + 22 L-threonine + L-tryptophan + 12 L-tyrosine + 31 L-leucine + 36 L-lysine + 16 L-phenylalanine + 34 L-valine  (cytoplasm)

14524. YDL185W folding into c
   YDL185W_peptide => YDL185W_folding  (cytoplasm)

14525. YDL185W Misfolding
   YDL185W_folding => YDL185W_misfolding  (cytoplasm)

14526. YDL185W Misfolding
   YDL185W_misfolding => YDL185W_subunit  (cytoplasm)

14527. r_YDL185W_subunit_degradation
   1392 H2O + 1392 ATP + YDL185W_subunit => 1392 H+ + 1392 phosphate + 81 L-glutamate + 24 L-methionine + 80 L-alanine + 27 L-glutamine + 1392 ADP + 61 L-aspartate + 83 L-glycine + 55 L-arginine + 38 L-asparagine + 87 L-serine + 12 L-cysteine + 20 L-histidine + 63 L-isoleucine + 45 L-proline + 64 L-threonine + 10 L-tryptophan + 43 L-tyrosine + 87 L-leucine + 71 L-lysine + 41 L-phenylalanine + 80 L-valine  (cytoplasm)

14528. YDL210W_Post_translation_PSTA_sec_RAC_complex
   YDL210W_peptide => YDL210W_translocate_1  (cytoplasm)

14529. YDL210W_Post_translation_PSTA_sec_Ssa1_Ydj1_Snl1_complex
   H2O + ATP + YDL210W_translocate_1 => H+ + phosphate + ADP + YDL210W_translocate_2  (cytoplasm)

14530. YDL210W_Post_translation_PSTA_sec_SEC61SEC63C_complex
   YDL210W_translocate_2 => YDL210W_translocate_3  (cytoplasm)

14531. YDL219W folding into c
   YDL219W_peptide => YDL219W_folding  (cytoplasm)

14532. YDL219W Misfolding
   YDL219W_folding => YDL219W_misfolding  (cytoplasm)

14533. YDL219W Misfolding
   YDL219W_misfolding => YDL219W_subunit  (cytoplasm)

14534. r_YDL219W_subunit_degradation
   195 H2O + 195 ATP + YDL219W_subunit => 195 H+ + 195 phosphate + 12 L-glutamate + 7 L-methionine + 7 L-alanine + 5 L-glutamine + 195 ADP + 10 L-aspartate + 9 L-glycine + 3 L-arginine + 4 L-asparagine + 16 L-serine + L-cysteine + 3 L-histidine + 12 L-isoleucine + 2 L-proline + 5 L-threonine + L-tryptophan + 2 L-tyrosine + 17 L-leucine + 19 L-lysine + 5 L-phenylalanine + 11 L-valine  (cytoplasm)

14535. YDL238C folding into c
   YDL238C_peptide => YDL238C_folding  (cytoplasm)

14536. YDL238C Misfolding
   YDL238C_folding => YDL238C_misfolding  (cytoplasm)

14537. YDL238C Misfolding
   YDL238C_misfolding => YDL238C_subunit  (cytoplasm)

14538. r_YDL238C_subunit_degradation
   635 H2O + 635 ATP + YDL238C_subunit => 635 H+ + 635 phosphate + 29 L-glutamate + 10 L-methionine + 21 L-alanine + 24 L-glutamine + 635 ADP + 35 L-aspartate + 29 L-glycine + 20 L-arginine + 24 L-asparagine + 33 L-serine + 11 L-cysteine + 14 L-histidine + 25 L-isoleucine + 17 L-proline + 38 L-threonine + 6 L-tryptophan + 14 L-tyrosine + 45 L-leucine + 32 L-lysine + 22 L-phenylalanine + 41 L-valine  (cytoplasm)

14539. YDL243C folding into c
   YDL243C_peptide => YDL243C_folding  (cytoplasm)

14540. YDL243C Misfolding
   YDL243C_folding => YDL243C_misfolding  (cytoplasm)

14541. YDL243C Misfolding
   YDL243C_misfolding => YDL243C_subunit  (cytoplasm)

14542. r_YDL243C_subunit_degradation
   427 H2O + 427 ATP + YDL243C_subunit => 427 H+ + 427 phosphate + 24 L-glutamate + 11 L-methionine + 26 L-alanine + 12 L-glutamine + 427 ADP + 18 L-aspartate + 25 L-glycine + 12 L-arginine + 13 L-asparagine + 26 L-serine + 2 L-cysteine + 9 L-histidine + 23 L-isoleucine + 9 L-proline + 16 L-threonine + 8 L-tryptophan + 13 L-tyrosine + 22 L-leucine + 27 L-lysine + 12 L-phenylalanine + 22 L-valine  (cytoplasm)

14543. YDL245C_Post_translation_PSTA_sec_RAC_complex
   YDL245C_peptide => YDL245C_translocate_1  (cytoplasm)

14544. YDL245C_Post_translation_PSTA_sec_Ssa1_Ydj1_Snl1_complex
   H2O + ATP + YDL245C_translocate_1 => H+ + phosphate + ADP + YDL245C_translocate_2  (cytoplasm)

14545. YDL245C_Post_translation_PSTA_sec_SEC61SEC63C_complex
   YDL245C_translocate_2 => YDL245C_translocate_3  (cytoplasm)

14546. YDL246C folding into c
   YDL246C_peptide => YDL246C_folding  (cytoplasm)

14547. YDL246C Misfolding
   YDL246C_folding => YDL246C_misfolding  (cytoplasm)

14548. YDL246C Misfolding
   YDL246C_misfolding => YDL246C_subunit  (cytoplasm)

14549. r_YDL246C_subunit_degradation
   464 H2O + 464 ATP + YDL246C_subunit => 464 H+ + 464 phosphate + 18 L-glutamate + 7 L-methionine + 32 L-alanine + 8 L-glutamine + 464 ADP + 22 L-aspartate + 39 L-glycine + 10 L-arginine + 13 L-asparagine + 19 L-serine + 6 L-cysteine + 8 L-histidine + 19 L-isoleucine + 17 L-proline + 19 L-threonine + 14 L-tyrosine + 20 L-leucine + 27 L-lysine + 17 L-phenylalanine + 43 L-valine  (cytoplasm)

14550. YDL247W_Post_translation_PSTA_sec_RAC_complex
   YDL247W_peptide => YDL247W_translocate_1  (cytoplasm)

14551. YDL247W_Post_translation_PSTA_sec_Ssa1_Ydj1_Snl1_complex
   H2O + ATP + YDL247W_translocate_1 => H+ + phosphate + ADP + YDL247W_translocate_2  (cytoplasm)

14552. YDL247W_Post_translation_PSTA_sec_SEC61SEC63C_complex
   YDL247W_translocate_2 => YDL247W_translocate_3  (cytoplasm)

14553. YDR001C folding into c
   YDR001C_peptide => YDR001C_folding  (cytoplasm)

14554. YDR001C Misfolding
   YDR001C_folding => YDR001C_misfolding  (cytoplasm)

14555. YDR001C Misfolding
   YDR001C_misfolding => YDR001C_subunit  (cytoplasm)

14556. r_YDR001C_subunit_degradation
   976 H2O + 976 ATP + YDR001C_subunit => 976 H+ + 976 phosphate + 50 L-glutamate + 18 L-methionine + 51 L-alanine + 26 L-glutamine + 976 ADP + 43 L-aspartate + 51 L-glycine + 44 L-arginine + 37 L-asparagine + 46 L-serine + 6 L-cysteine + 16 L-histidine + 37 L-isoleucine + 39 L-proline + 48 L-threonine + 12 L-tryptophan + 42 L-tyrosine + 65 L-leucine + 50 L-lysine + 36 L-phenylalanine + 35 L-valine  (cytoplasm)

14557. YDR007W folding into c
   YDR007W_peptide => YDR007W_folding  (cytoplasm)

14558. YDR007W Misfolding
   YDR007W_folding => YDR007W_misfolding  (cytoplasm)

14559. YDR007W Misfolding
   YDR007W_misfolding => YDR007W_subunit  (cytoplasm)

14560. r_YDR007W_subunit_degradation
   291 H2O + 291 ATP + YDR007W_subunit => 291 H+ + 291 phosphate + 12 L-glutamate + 3 L-methionine + 14 L-alanine + 7 L-glutamine + 291 ADP + 15 L-aspartate + 21 L-glycine + 7 L-arginine + 13 L-asparagine + 20 L-serine + 4 L-cysteine + 3 L-histidine + 14 L-isoleucine + 11 L-proline + 7 L-threonine + 3 L-tryptophan + 4 L-tyrosine + 23 L-leucine + 15 L-lysine + 8 L-phenylalanine + 21 L-valine  (cytoplasm)

14561. YDR017C folding into c
   YDR017C_peptide => YDR017C_folding  (cytoplasm)

14562. YDR017C Misfolding
   YDR017C_folding => YDR017C_misfolding  (cytoplasm)

14563. YDR017C Misfolding
   YDR017C_misfolding => YDR017C_subunit  (cytoplasm)

14564. r_YDR017C_subunit_degradation
   1365 H2O + 1365 ATP + YDR017C_subunit => 1365 H+ + 1365 phosphate + 75 L-glutamate + 21 L-methionine + 45 L-alanine + 41 L-glutamine + 1365 ADP + 76 L-aspartate + 45 L-glycine + 54 L-arginine + 84 L-asparagine + 112 L-serine + 16 L-cysteine + 38 L-histidine + 54 L-isoleucine + 44 L-proline + 58 L-threonine + 8 L-tryptophan + 30 L-tyrosine + 85 L-leucine + 84 L-lysine + 37 L-phenylalanine + 44 L-valine  (cytoplasm)

14565. YDR020C folding into c
   YDR020C_peptide => YDR020C_folding  (cytoplasm)

14566. YDR020C Misfolding
   YDR020C_folding => YDR020C_misfolding  (cytoplasm)

14567. YDR020C Misfolding
   YDR020C_misfolding => YDR020C_subunit  (cytoplasm)

14568. r_YDR020C_subunit_degradation
   301 H2O + 301 ATP + YDR020C_subunit => 301 H+ + 301 phosphate + 16 L-glutamate + 7 L-methionine + 12 L-alanine + 9 L-glutamine + 301 ADP + 22 L-aspartate + 11 L-glycine + 11 L-arginine + 21 L-asparagine + 12 L-serine + 2 L-cysteine + 4 L-histidine + 26 L-isoleucine + 5 L-proline + 10 L-threonine + L-tryptophan + 11 L-tyrosine + 21 L-leucine + 15 L-lysine + 5 L-phenylalanine + 12 L-valine  (cytoplasm)

14569. YDR023W folding into c
   YDR023W_peptide => YDR023W_folding  (cytoplasm)

14570. YDR023W Misfolding
   YDR023W_folding => YDR023W_misfolding  (cytoplasm)

14571. YDR023W Misfolding
   YDR023W_misfolding => YDR023W_subunit  (cytoplasm)

14572. r_YDR023W_subunit_degradation
   600 H2O + 600 ATP + YDR023W_subunit => 600 H+ + 600 phosphate + 51 L-glutamate + 7 L-methionine + 24 L-alanine + 21 L-glutamine + 600 ADP + 24 L-aspartate + 26 L-glycine + 17 L-arginine + 23 L-asparagine + 29 L-serine + 8 L-cysteine + 9 L-histidine + 26 L-isoleucine + 19 L-proline + 13 L-threonine + 6 L-tryptophan + 21 L-tyrosine + 41 L-leucine + 50 L-lysine + 20 L-phenylalanine + 28 L-valine  (cytoplasm)

14573. YDR037W folding into c
   YDR037W_peptide => YDR037W_folding  (cytoplasm)

14574. YDR037W Misfolding
   YDR037W_folding => YDR037W_misfolding  (cytoplasm)

14575. YDR037W Misfolding
   YDR037W_misfolding => YDR037W_subunit  (cytoplasm)

14576. r_YDR037W_subunit_degradation
   768 H2O + 768 ATP + YDR037W_subunit => 768 H+ + 768 phosphate + 55 L-glutamate + 21 L-methionine + 37 L-alanine + 26 L-glutamine + 768 ADP + 41 L-aspartate + 33 L-glycine + 35 L-arginine + 21 L-asparagine + 23 L-serine + 9 L-cysteine + 16 L-histidine + 28 L-isoleucine + 33 L-proline + 29 L-threonine + 2 L-tryptophan + 20 L-tyrosine + 52 L-leucine + 48 L-lysine + 30 L-phenylalanine + 33 L-valine  (cytoplasm)

14577. YDR038C_Post_translation_PSTA_sec_RAC_complex
   YDR038C_peptide => YDR038C_translocate_1  (cytoplasm)

14578. YDR038C_Post_translation_PSTA_sec_Ssa1_Ydj1_Snl1_complex
   H2O + ATP + YDR038C_translocate_1 => H+ + phosphate + ADP + YDR038C_translocate_2  (cytoplasm)

14579. YDR038C_Post_translation_PSTA_sec_SEC61SEC63C_complex
   YDR038C_translocate_2 => YDR038C_translocate_3  (cytoplasm)

14580. YDR039C_Post_translation_PSTA_sec_RAC_complex
   YDR039C_peptide => YDR039C_translocate_1  (cytoplasm)

14581. YDR039C_Post_translation_PSTA_sec_Ssa1_Ydj1_Snl1_complex
   H2O + ATP + YDR039C_translocate_1 => H+ + phosphate + ADP + YDR039C_translocate_2  (cytoplasm)

14582. YDR039C_Post_translation_PSTA_sec_SEC61SEC63C_complex
   YDR039C_translocate_2 => YDR039C_translocate_3  (cytoplasm)

14583. YDR040C_Post_translation_PSTA_sec_RAC_complex
   YDR040C_peptide => YDR040C_translocate_1  (cytoplasm)

14584. YDR040C_Post_translation_PSTA_sec_Ssa1_Ydj1_Snl1_complex
   H2O + ATP + YDR040C_translocate_1 => H+ + phosphate + ADP + YDR040C_translocate_2  (cytoplasm)

14585. YDR040C_Post_translation_PSTA_sec_SEC61SEC63C_complex
   YDR040C_translocate_2 => YDR040C_translocate_3  (cytoplasm)

14586. YDR044W_Post_translation_PSTA_sec_RAC_complex
   YDR044W_peptide => YDR044W_translocate_1  (cytoplasm)

14587. YDR044W_Post_translation_PSTA_sec_Ssa1_Ydj1_Snl1_complex
   H2O + ATP + YDR044W_translocate_1 => H+ + phosphate + ADP + YDR044W_translocate_2  (cytoplasm)

14588. YDR044W_Post_translation_PSTA_sec_SEC61SEC63C_complex
   YDR044W_translocate_2 => YDR044W_translocate_3  (cytoplasm)

14589. YDR046C_Post_translation_PSTA_sec_RAC_complex
   YDR046C_peptide => YDR046C_translocate_1  (cytoplasm)

14590. YDR046C_Post_translation_PSTA_sec_Ssa1_Ydj1_Snl1_complex
   H2O + ATP + YDR046C_translocate_1 => H+ + phosphate + ADP + YDR046C_translocate_2  (cytoplasm)

14591. YDR046C_Post_translation_PSTA_sec_SEC61SEC63C_complex
   YDR046C_translocate_2 => YDR046C_translocate_3  (cytoplasm)

14592. YDR047W folding into c
   YDR047W_peptide => YDR047W_folding  (cytoplasm)

14593. YDR047W Misfolding
   YDR047W_folding => YDR047W_misfolding  (cytoplasm)

14594. YDR047W Misfolding
   YDR047W_misfolding => YDR047W_subunit  (cytoplasm)

14595. r_YDR047W_subunit_degradation
   470 H2O + 470 ATP + YDR047W_subunit => 470 H+ + 470 phosphate + 26 L-glutamate + 15 L-methionine + 20 L-alanine + 16 L-glutamine + 470 ADP + 20 L-aspartate + 29 L-glycine + 21 L-arginine + 10 L-asparagine + 16 L-serine + 6 L-cysteine + 6 L-histidine + 25 L-isoleucine + 21 L-proline + 11 L-threonine + 8 L-tryptophan + 10 L-tyrosine + 31 L-leucine + 24 L-lysine + 21 L-phenylalanine + 27 L-valine  (cytoplasm)

14596. YDR050C folding into c
   YDR050C_peptide => YDR050C_folding  (cytoplasm)

14597. YDR050C Misfolding
   YDR050C_folding => YDR050C_misfolding  (cytoplasm)

14598. YDR050C Misfolding
   YDR050C_misfolding => YDR050C_subunit  (cytoplasm)

14599. r_YDR050C_subunit_degradation
   322 H2O + 322 ATP + YDR050C_subunit => 322 H+ + 322 phosphate + 17 L-glutamate + 2 L-methionine + 25 L-alanine + 7 L-glutamine + 322 ADP + 15 L-aspartate + 22 L-glycine + 8 L-arginine + 12 L-asparagine + 16 L-serine + 2 L-cysteine + 3 L-histidine + 15 L-isoleucine + 7 L-proline + 12 L-threonine + 3 L-tryptophan + 6 L-tyrosine + 19 L-leucine + 21 L-lysine + 11 L-phenylalanine + 26 L-valine  (cytoplasm)

14600. YDR051C folding into c
   YDR051C_peptide => YDR051C_folding  (cytoplasm)

14601. YDR051C Misfolding
   YDR051C_folding => YDR051C_misfolding  (cytoplasm)

14602. YDR051C Misfolding
   YDR051C_misfolding => YDR051C_subunit  (cytoplasm)

14603. r_YDR051C_subunit_degradation
   434 H2O + 434 ATP + YDR051C_subunit => 434 H+ + 434 phosphate + 27 L-glutamate + 8 L-methionine + 10 L-alanine + 10 L-glutamine + 434 ADP + 23 L-aspartate + 20 L-glycine + 30 L-arginine + 21 L-asparagine + 19 L-serine + 5 L-cysteine + 12 L-histidine + 16 L-isoleucine + 12 L-proline + 18 L-threonine + 4 L-tryptophan + 15 L-tyrosine + 24 L-leucine + 19 L-lysine + 16 L-phenylalanine + 26 L-valine  (cytoplasm)

14604. YDR062W_Post_translation_PSTA_sec_RAC_complex
   YDR062W_peptide => YDR062W_translocate_1  (cytoplasm)

14605. YDR062W_Post_translation_PSTA_sec_Ssa1_Ydj1_Snl1_complex
   H2O + ATP + YDR062W_translocate_1 => H+ + phosphate + ADP + YDR062W_translocate_2  (cytoplasm)

14606. YDR062W_Post_translation_PSTA_sec_SEC61SEC63C_complex
   YDR062W_translocate_2 => YDR062W_translocate_3  (cytoplasm)

14607. YDR071C folding into c
   YDR071C_peptide => YDR071C_folding  (cytoplasm)

14608. YDR071C Misfolding
   YDR071C_folding => YDR071C_misfolding  (cytoplasm)

14609. YDR071C Misfolding
   YDR071C_misfolding => YDR071C_subunit  (cytoplasm)

14610. r_YDR071C_subunit_degradation
   248 H2O + 248 ATP + YDR071C_subunit => 248 H+ + 248 phosphate + 23 L-glutamate + 6 L-methionine + 7 L-alanine + 7 L-glutamine + 248 ADP + 5 L-aspartate + 9 L-glycine + 6 L-arginine + 11 L-asparagine + 13 L-serine + 2 L-cysteine + 6 L-histidine + 26 L-isoleucine + 9 L-proline + 7 L-threonine + L-tryptophan + 6 L-tyrosine + 19 L-leucine + 16 L-lysine + 6 L-phenylalanine + 7 L-valine  (cytoplasm)

14611. YDR072C folding into c
   YDR072C_peptide => YDR072C_folding  (cytoplasm)

14612. YDR072C Misfolding
   YDR072C_folding => YDR072C_misfolding  (cytoplasm)

14613. YDR072C Misfolding
   YDR072C_misfolding => YDR072C_subunit  (cytoplasm)

14614. r_YDR072C_subunit_degradation
   685 H2O + 685 ATP + YDR072C_subunit => 685 H+ + 685 phosphate + 16 L-glutamate + 12 L-methionine + 29 L-alanine + 13 L-glutamine + 685 ADP + 25 L-aspartate + 26 L-glycine + 18 L-arginine + 31 L-asparagine + 41 L-serine + 5 L-cysteine + 19 L-histidine + 42 L-isoleucine + 27 L-proline + 29 L-threonine + 14 L-tryptophan + 19 L-tyrosine + 54 L-leucine + 24 L-lysine + 56 L-phenylalanine + 28 L-valine  (cytoplasm)

14615. YDR074W folding into c
   YDR074W_peptide => YDR074W_folding  (cytoplasm)

14616. YDR074W Misfolding
   YDR074W_folding => YDR074W_misfolding  (cytoplasm)

14617. YDR074W Misfolding
   YDR074W_misfolding => YDR074W_subunit  (cytoplasm)

14618. r_YDR074W_subunit_degradation
   1164 H2O + 1164 ATP + YDR074W_subunit => 1164 H+ + 1164 phosphate + 53 L-glutamate + 19 L-methionine + 44 L-alanine + 45 L-glutamine + 1164 ADP + 59 L-aspartate + 41 L-glycine + 43 L-arginine + 50 L-asparagine + 67 L-serine + 11 L-cysteine + 18 L-histidine + 44 L-isoleucine + 37 L-proline + 54 L-threonine + 21 L-tryptophan + 33 L-tyrosine + 88 L-leucine + 74 L-lysine + 33 L-phenylalanine + 63 L-valine  (cytoplasm)

14619. YDR093W_Post_translation_PSTA_sec_RAC_complex
   YDR093W_peptide => YDR093W_translocate_1  (cytoplasm)

14620. YDR093W_Post_translation_PSTA_sec_Ssa1_Ydj1_Snl1_complex
   H2O + ATP + YDR093W_translocate_1 => H+ + phosphate + ADP + YDR093W_translocate_2  (cytoplasm)

14621. YDR093W_Post_translation_PSTA_sec_SEC61SEC63C_complex
   YDR093W_translocate_2 => YDR093W_translocate_3  (cytoplasm)

14622. YDR105C signal peptide recognition
   YDR105C_peptide => YDR105C_translocate_1  (cytoplasm)

14623. YDR105C signal peptide recognition
   YDR105C_translocate_1 => YDR105C_translocate_2  (cytoplasm)

14624. Biding of YDR105C-SRPC-SRC to the translocator SEC61C SRCPC and SRC dissociation
   2 H2O + 2 GTP + YDR105C_translocate_2 => H+ + 2 phosphate + 2 GDP + YDR105C_translocate_3  (cytoplasm)

14625. Biding of YDR105C-SRPC-SRC to the translocator SEC61C alternative SRCPC and SRC dissociation
   2 H2O + 2 GTP + YDR105C_translocate_2 => H+ + 2 phosphate + 2 GDP + YDR105C_translocate_3  (cytoplasm)

14626. YDR111C folding into c
   YDR111C_peptide => YDR111C_folding  (cytoplasm)

14627. YDR111C Misfolding
   YDR111C_folding => YDR111C_misfolding  (cytoplasm)

14628. YDR111C Misfolding
   YDR111C_misfolding => YDR111C_subunit  (cytoplasm)

14629. r_YDR111C_subunit_degradation
   659 H2O + 659 ATP + YDR111C_subunit => 659 H+ + 659 phosphate + 37 L-glutamate + 10 L-methionine + 32 L-alanine + 26 L-glutamine + 659 ADP + 29 L-aspartate + 35 L-glycine + 23 L-arginine + 18 L-asparagine + 32 L-serine + 8 L-cysteine + 10 L-histidine + 36 L-isoleucine + 28 L-proline + 31 L-threonine + 3 L-tryptophan + 18 L-tyrosine + 52 L-leucine + 32 L-lysine + 22 L-phenylalanine + 26 L-valine  (cytoplasm)

14630. YDR127W folding into c
   YDR127W_peptide => YDR127W_folding  (cytoplasm)

14631. YDR127W Misfolding
   YDR127W_folding => YDR127W_misfolding  (cytoplasm)

14632. YDR127W Misfolding
   YDR127W_misfolding => YDR127W_subunit  (cytoplasm)

14633. r_YDR127W_subunit_degradation
   2064 H2O + 2064 ATP + YDR127W_subunit => 2064 H+ + 2064 phosphate + 110 L-glutamate + 32 L-methionine + 113 L-alanine + 44 L-glutamine + 2064 ADP + 81 L-aspartate + 113 L-glycine + 53 L-arginine + 71 L-asparagine + 116 L-serine + 23 L-cysteine + 38 L-histidine + 106 L-isoleucine + 69 L-proline + 108 L-threonine + 17 L-tryptophan + 45 L-tyrosine + 146 L-leucine + 112 L-lysine + 61 L-phenylalanine + 131 L-valine  (cytoplasm)

14634. YDR135C_Post_translation_PSTA_sec_RAC_complex
   YDR135C_peptide => YDR135C_translocate_1  (cytoplasm)

14635. YDR135C_Post_translation_PSTA_sec_Ssa1_Ydj1_Snl1_complex
   H2O + ATP + YDR135C_translocate_1 => H+ + phosphate + ADP + YDR135C_translocate_2  (cytoplasm)

14636. YDR135C_Post_translation_PSTA_sec_SEC61SEC63C_complex
   YDR135C_translocate_2 => YDR135C_translocate_3  (cytoplasm)

14637. YDR147W folding into c
   YDR147W_peptide => YDR147W_folding  (cytoplasm)

14638. YDR147W Misfolding
   YDR147W_folding => YDR147W_misfolding  (cytoplasm)

14639. YDR147W Misfolding
   YDR147W_misfolding => YDR147W_subunit  (cytoplasm)

14640. r_YDR147W_subunit_degradation
   694 H2O + 694 ATP + YDR147W_subunit => 694 H+ + 694 phosphate + 34 L-glutamate + 13 L-methionine + 16 L-alanine + 17 L-glutamine + 694 ADP + 42 L-aspartate + 24 L-glycine + 17 L-arginine + 34 L-asparagine + 47 L-serine + 11 L-cysteine + 14 L-histidine + 38 L-isoleucine + 21 L-proline + 29 L-threonine + 12 L-tryptophan + 20 L-tyrosine + 55 L-leucine + 45 L-lysine + 24 L-phenylalanine + 22 L-valine  (cytoplasm)

14641. YDR158W folding into c
   YDR158W_peptide => YDR158W_folding  (cytoplasm)

14642. YDR158W Misfolding
   YDR158W_folding => YDR158W_misfolding  (cytoplasm)

14643. YDR158W Misfolding
   YDR158W_misfolding => YDR158W_subunit  (cytoplasm)

14644. r_YDR158W_subunit_degradation
   474 H2O + 474 ATP + YDR158W_subunit => 474 H+ + 474 phosphate + 24 L-glutamate + 5 L-methionine + 33 L-alanine + 11 L-glutamine + 474 ADP + 21 L-aspartate + 28 L-glycine + 15 L-arginine + 12 L-asparagine + 22 L-serine + 9 L-cysteine + 8 L-histidine + 31 L-isoleucine + 22 L-proline + 16 L-threonine + 2 L-tryptophan + 7 L-tyrosine + 34 L-leucine + 27 L-lysine + 11 L-phenylalanine + 28 L-valine  (cytoplasm)

14645. YDR196C_Post_translation_PSTA_sec_RAC_complex
   YDR196C_peptide => YDR196C_translocate_1  (cytoplasm)

14646. YDR196C_Post_translation_PSTA_sec_Ssa1_Ydj1_Snl1_complex
   H2O + ATP + YDR196C_translocate_1 => H+ + phosphate + ADP + YDR196C_translocate_2  (cytoplasm)

14647. YDR196C_Post_translation_PSTA_sec_SEC61SEC63C_complex
   YDR196C_translocate_2 => YDR196C_translocate_3  (cytoplasm)

14648. YDR226W folding into c
   YDR226W_peptide => YDR226W_folding  (cytoplasm)

14649. YDR226W Misfolding
   YDR226W_folding => YDR226W_misfolding  (cytoplasm)

14650. YDR226W Misfolding
   YDR226W_misfolding => YDR226W_subunit  (cytoplasm)

14651. r_YDR226W_subunit_degradation
   288 H2O + 288 ATP + YDR226W_subunit => 288 H+ + 288 phosphate + 12 L-glutamate + 9 L-methionine + 22 L-alanine + 11 L-glutamine + 288 ADP + 19 L-aspartate + 18 L-glycine + 9 L-arginine + 8 L-asparagine + 10 L-serine + L-cysteine + 5 L-histidine + 15 L-isoleucine + 13 L-proline + 11 L-threonine + 2 L-tryptophan + 3 L-tyrosine + 21 L-leucine + 19 L-lysine + 5 L-phenylalanine + 10 L-valine  (cytoplasm)

14652. YDR242W folding into c
   YDR242W_peptide => YDR242W_folding  (cytoplasm)

14653. YDR242W Misfolding
   YDR242W_folding => YDR242W_misfolding  (cytoplasm)

14654. YDR242W Misfolding
   YDR242W_misfolding => YDR242W_subunit  (cytoplasm)

14655. r_YDR242W_subunit_degradation
   713 H2O + 713 ATP + YDR242W_subunit => 713 H+ + 713 phosphate + 30 L-glutamate + 14 L-methionine + 22 L-alanine + 15 L-glutamine + 713 ADP + 37 L-aspartate + 34 L-glycine + 21 L-arginine + 29 L-asparagine + 53 L-serine + 12 L-cysteine + 8 L-histidine + 41 L-isoleucine + 31 L-proline + 33 L-threonine + 9 L-tryptophan + 18 L-tyrosine + 57 L-leucine + 33 L-lysine + 22 L-phenylalanine + 31 L-valine  (cytoplasm)

14656. YDR248C folding into c
   YDR248C_peptide => YDR248C_folding  (cytoplasm)

14657. YDR248C Misfolding
   YDR248C_folding => YDR248C_misfolding  (cytoplasm)

14658. YDR248C Misfolding
   YDR248C_misfolding => YDR248C_subunit  (cytoplasm)

14659. r_YDR248C_subunit_degradation
   250 H2O + 250 ATP + YDR248C_subunit => 250 H+ + 250 phosphate + 15 L-glutamate + 7 L-methionine + 11 L-alanine + 3 L-glutamine + 250 ADP + 17 L-aspartate + 8 L-glycine + 7 L-arginine + 4 L-asparagine + 10 L-serine + 3 L-cysteine + 7 L-histidine + 15 L-isoleucine + 7 L-proline + 12 L-threonine + 2 L-tryptophan + 4 L-tyrosine + 16 L-leucine + 24 L-lysine + 10 L-phenylalanine + 12 L-valine  (cytoplasm)

14660. YDR261C signal peptide recognition
   YDR261C_peptide => YDR261C_translocate_1  (cytoplasm)

14661. YDR261C signal peptide recognition
   YDR261C_translocate_1 => YDR261C_translocate_2  (cytoplasm)

14662. Biding of YDR261C-SRPC-SRC to the translocator SEC61C SRCPC and SRC dissociation
   2 H2O + 2 GTP + YDR261C_translocate_2 => H+ + 2 phosphate + 2 GDP + YDR261C_translocate_3  (cytoplasm)

14663. Biding of YDR261C-SRPC-SRC to the translocator SEC61C alternative SRCPC and SRC dissociation
   2 H2O + 2 GTP + YDR261C_translocate_2 => H+ + 2 phosphate + 2 GDP + YDR261C_translocate_3  (cytoplasm)

14664. YDR270W_Post_translation_PSTA_sec_RAC_complex
   YDR270W_peptide => YDR270W_translocate_1  (cytoplasm)

14665. YDR270W_Post_translation_PSTA_sec_Ssa1_Ydj1_Snl1_complex
   H2O + ATP + YDR270W_translocate_1 => H+ + phosphate + ADP + YDR270W_translocate_2  (cytoplasm)

14666. YDR270W_Post_translation_PSTA_sec_SEC61SEC63C_complex
   YDR270W_translocate_2 => YDR270W_translocate_3  (cytoplasm)

14667. YDR272W folding into c
   YDR272W_peptide => YDR272W_folding  (cytoplasm)

14668. YDR272W Misfolding
   YDR272W_folding => YDR272W_misfolding  (cytoplasm)

14669. YDR272W Misfolding
   YDR272W_misfolding => YDR272W_subunit  (cytoplasm)

14670. r_YDR272W_subunit_degradation
   356 H2O + 356 ATP + YDR272W_subunit => 356 H+ + 356 phosphate + 24 L-glutamate + 8 L-methionine + 12 L-alanine + 6 L-glutamine + 356 ADP + 20 L-aspartate + 16 L-glycine + 13 L-arginine + 15 L-asparagine + 14 L-serine + 8 L-cysteine + 8 L-histidine + 16 L-isoleucine + 13 L-proline + 19 L-threonine + 4 L-tryptophan + 9 L-tyrosine + 19 L-leucine + 25 L-lysine + 9 L-phenylalanine + 17 L-valine  (cytoplasm)

14671. YDR284C signal peptide recognition
   YDR284C_peptide => YDR284C_translocate_1  (cytoplasm)

14672. YDR284C signal peptide recognition
   YDR284C_translocate_1 => YDR284C_translocate_2  (cytoplasm)

14673. Biding of YDR284C-SRPC-SRC to the translocator SEC61C SRCPC and SRC dissociation
   2 H2O + 2 GTP + YDR284C_translocate_2 => H+ + 2 phosphate + 2 GDP + YDR284C_translocate_3  (cytoplasm)

14674. Biding of YDR284C-SRPC-SRC to the translocator SEC61C alternative SRCPC and SRC dissociation
   2 H2O + 2 GTP + YDR284C_translocate_2 => H+ + 2 phosphate + 2 GDP + YDR284C_translocate_3  (cytoplasm)

14675. YDR287W folding into c
   YDR287W_peptide => YDR287W_folding  (cytoplasm)

14676. YDR287W Misfolding
   YDR287W_folding => YDR287W_misfolding  (cytoplasm)

14677. YDR287W Misfolding
   YDR287W_misfolding => YDR287W_subunit  (cytoplasm)

14678. r_YDR287W_subunit_degradation
   379 H2O + 379 ATP + YDR287W_subunit => 379 H+ + 379 phosphate + 23 L-glutamate + 8 L-methionine + 20 L-alanine + 7 L-glutamine + 379 ADP + 11 L-aspartate + 32 L-glycine + 9 L-arginine + 16 L-asparagine + 19 L-serine + 9 L-cysteine + 6 L-histidine + 18 L-isoleucine + 10 L-proline + 14 L-threonine + 6 L-tryptophan + 10 L-tyrosine + 24 L-leucine + 18 L-lysine + 14 L-phenylalanine + 19 L-valine  (cytoplasm)

14679. YDR294C_Post_translation_PSTA_sec_RAC_complex
   YDR294C_peptide => YDR294C_translocate_1  (cytoplasm)

14680. YDR294C_Post_translation_PSTA_sec_Ssa1_Ydj1_Snl1_complex
   H2O + ATP + YDR294C_translocate_1 => H+ + phosphate + ADP + YDR294C_translocate_2  (cytoplasm)

14681. YDR294C_Post_translation_PSTA_sec_SEC61SEC63C_complex
   YDR294C_translocate_2 => YDR294C_translocate_3  (cytoplasm)

14682. YDR297W_Post_translation_PSTA_sec_RAC_complex
   YDR297W_peptide => YDR297W_translocate_1  (cytoplasm)

14683. YDR297W_Post_translation_PSTA_sec_Ssa1_Ydj1_Snl1_complex
   H2O + ATP + YDR297W_translocate_1 => H+ + phosphate + ADP + YDR297W_translocate_2  (cytoplasm)

14684. YDR297W_Post_translation_PSTA_sec_SEC61SEC63C_complex
   YDR297W_translocate_2 => YDR297W_translocate_3  (cytoplasm)

14685. YDR300C folding into c
   YDR300C_peptide => YDR300C_folding  (cytoplasm)

14686. YDR300C Misfolding
   YDR300C_folding => YDR300C_misfolding  (cytoplasm)

14687. YDR300C Misfolding
   YDR300C_misfolding => YDR300C_subunit  (cytoplasm)

14688. r_YDR300C_subunit_degradation
   556 H2O + 556 ATP + YDR300C_subunit => 556 H+ + 556 phosphate + 23 L-glutamate + 11 L-methionine + 31 L-alanine + 14 L-glutamine + 556 ADP + 31 L-aspartate + 32 L-glycine + 18 L-arginine + 25 L-asparagine + 21 L-serine + 3 L-cysteine + 11 L-histidine + 30 L-isoleucine + 16 L-proline + 28 L-threonine + 3 L-tryptophan + 10 L-tyrosine + 49 L-leucine + 32 L-lysine + 10 L-phenylalanine + 31 L-valine  (cytoplasm)

14689. YDR302W_Post_translation_PSTA_sec_RAC_complex
   YDR302W_peptide => YDR302W_translocate_1  (cytoplasm)

14690. YDR302W_Post_translation_PSTA_sec_Ssa1_Ydj1_Snl1_complex
   H2O + ATP + YDR302W_translocate_1 => H+ + phosphate + ADP + YDR302W_translocate_2  (cytoplasm)

14691. YDR302W_Post_translation_PSTA_sec_SEC61SEC63C_complex
   YDR302W_translocate_2 => YDR302W_translocate_3  (cytoplasm)

14692. YDR305C folding into c
   YDR305C_peptide => YDR305C_folding  (cytoplasm)

14693. YDR305C Misfolding
   YDR305C_folding => YDR305C_misfolding  (cytoplasm)

14694. YDR305C Misfolding
   YDR305C_misfolding => YDR305C_subunit  (cytoplasm)

14695. r_YDR305C_subunit_degradation
   282 H2O + 282 ATP + YDR305C_subunit => 282 H+ + 282 phosphate + 10 L-glutamate + 5 L-methionine + 9 L-alanine + 12 L-glutamine + 282 ADP + 15 L-aspartate + 13 L-glycine + 10 L-arginine + 10 L-asparagine + 14 L-serine + 6 L-histidine + 12 L-isoleucine + 12 L-proline + 14 L-threonine + 4 L-tryptophan + 9 L-tyrosine + 23 L-leucine + 19 L-lysine + 6 L-phenylalanine + 15 L-valine  (cytoplasm)

14696. YDR321W folding into c
   YDR321W_peptide => YDR321W_folding  (cytoplasm)

14697. YDR321W Misfolding
   YDR321W_folding => YDR321W_misfolding  (cytoplasm)

14698. YDR321W Misfolding
   YDR321W_misfolding => YDR321W_subunit  (cytoplasm)

14699. r_YDR321W_subunit_degradation
   495 H2O + 495 ATP + YDR321W_subunit => 495 H+ + 495 phosphate + 19 L-glutamate + 8 L-methionine + 23 L-alanine + 15 L-glutamine + 495 ADP + 23 L-aspartate + 29 L-glycine + 9 L-arginine + 20 L-asparagine + 35 L-serine + 10 L-cysteine + 7 L-histidine + 34 L-isoleucine + 20 L-proline + 19 L-threonine + 17 L-tyrosine + 30 L-leucine + 23 L-lysine + 11 L-phenylalanine + 30 L-valine  (cytoplasm)

14700. YDR341C folding into c
   YDR341C_peptide => YDR341C_folding  (cytoplasm)

14701. YDR341C Misfolding
   YDR341C_folding => YDR341C_misfolding  (cytoplasm)

14702. YDR341C Misfolding
   YDR341C_misfolding => YDR341C_subunit  (cytoplasm)